Cardiolipin Biosynthesis CL(i-12:0/i-19:0/a-13:0/a-17:0)[rac] (SMP0470520)

Organism: Homo sapiens
Category: Metabolite Pathway / Metabolic

Summary:
Cardiolipin (CL) is an important component of the inner mitochondrial membrane where it constitutes about 20% of the total lipid composition. It is essential for the optimal function of numerous enzymes that are involved in mitochondrial energy metabolism (Wikipedia). Cardiolipin biosynthesis occurs mainly in the mitochondria, but there also exists an alternative synthesis route for CDP-diacylglycerol that takes place in the endoplasmic reticulum. This second route may supplement this pathway. All membrane-localized enzymes are coloured dark green in the image. First, dihydroxyacetone phosphate (or glycerone phosphate) from glycolysis is used by the cytosolic enzyme glycerol-3-phosphate dehydrogenase [NAD(+)] to synthesize sn-glycerol 3-phosphate. Second, the mitochondrial outer membrane enzyme glycerol-3-phosphate acyltransferase esterifies an acyl-group to the sn-1 position of sn-glycerol 3-phosphate to form 1-acyl-sn-glycerol 3-phosphate (lysophosphatidic acid or LPA). Third, the enzyme 1-acyl-sn-glycerol-3-phosphate acyltransferase converts LPA into phosphatidic acid (PA or 1,2-diacyl-sn-glycerol 3-phosphate) by esterifying an acyl-group to the sn-2 position of the glycerol backbone. PA is then transferred to the inner mitochondrial membrane to continue cardiolipin synthesis. Fourth, magnesium-dependent phosphatidate cytidylyltransferase catalyzes the conversion of PA into CDP-diacylglycerol. Fifth, CDP-diacylglycerol--glycerol-3-phosphate 3-phosphatidyltransferase synthesizes phosphatidylglycerophosphate (PGP). Sixth, phosphatidylglycerophosphatase and protein-tyrosine phosphatase dephosphorylates PGP to form phosphatidylglycerol (PG). Last, cardiolipin synthase catalyzes the synthesis of cardiolipin by transferring a phosphatidyl group from a second CDP-diacylglycerol to PG. It requires a divalent metal cation cofactor.

References:
PMID 16678169, PMID 21173190, PMID 22409430, PMID 18238778, PMID 24549054, PMID 7772607, PMID 14702039, PMID 17974005